AGORA2 Bifidobacterium longum subsp longum KACC 91563: Valine, leucine, and isoleucine metabolism
Organism: Bifidobacterium longum subsp longum KACC 91563
26 reactions and 18 genes.

1. dihydroxy-acid dehydratase (2,3-dihydroxy-3-methylbutanoate), EC 4.2.1.9
   (R)-2,3-Dihydroxy-3-methylbutanoate => 3-methyl-2-oxobutanoate + H2O  (cytosol)
   Genes: 1035817.4.437.peg
   MetaNetX MNXR68691

2. 3-methyl-2-oxobutanoate synthase, EC 2.3.3.13, 4.1.3.12
   3-Carboxy-3-hydroxy-4-methylpentanoate + CoA + H+ <=> 3-methyl-2-oxobutanoate + Acetyl-CoA + H2O  (cytosol)
   Genes: 1035817.4.1732.peg
   MetaNetX MNXR3135

3. Valine Transaminase, EC 2.6.1.42, 2.6.1.6
   2-Oxoglutarate + L-valine <=> 3-methyl-2-oxobutanoate + L-glutamate  (cytosol)
   Genes: 1035817.4.1069_18.peg
   KEGG R01214; MetaNetX MNXR96230

4. Isoleucine Transaminase, EC 2.6.1.42
   2-Oxoglutarate + L-isoleucine <=> 3-methyl-2-oxopentanoate + L-glutamate  (cytosol)
   Genes: 1035817.4.1069_18.peg
   Rhea 24804; KEGG R02199; MetaNetX MNXR96228

5. 2-oxoisovalerate dehydrogenase (acylating; 3-methyl-2-oxopentanoate), EC 1.2.1.25
   3-methyl-2-oxopentanoate + CoA + NAD+ => 2-methylbutanoyl-CoA(4-) + CO2 + NADH  (cytosol)
   MetaNetX MNXR79602

6. Leucine Transaminase, EC 2.6.1.42, 2.6.1.6, 2.6.1.67
   2-Oxoglutarate + L-leucine <=> 4-methyl-2-oxopentanoate + L-glutamate  (cytosol)
   Genes: 1035817.4.1069_18.peg
   Rhea 18324; KEGG R01090; MetaNetX MNXR96229

7. 2-oxoisovalerate dehydrogenase (acylating; 4-methyl-2-oxopentaoate), EC 1.2.1.25
   4-methyl-2-oxopentanoate + CoA + NAD+ <=> CO2 + Isovaleryl-CoA + NADH  (cytosol)
   MetaNetX MNXR3955

8. Alpha-ketovalerate biosynthesis
   2-Oxobutanoate + Acetyl-CoA + H2O + NAD+ => alpha-Ketovalerate + CO2 + CoA + H+ + NADH  (cytosol)

9. L-norvaline biosynthesis
   alpha-Ketovalerate + NADH + Ammonium => H2O + NAD+ + L-Norvaline  (cytosol)

10. L-norvaline decarboxylase
   H+ + L-Norvaline => n-butylamine + CO2  (cytosol)

11. 3 hydroxyisobutyrate dehydrogenase, EC 1.1.1.31
   3-hydroxy-2-methylpropanoate + NAD+ => 2-methyl-3-oxopropanoate + H+ + NADH  (cytosol)
   Genes: WP_012471763.1 or BLNIAS_RS02685
   MetaNetX MNXR2960

12. (2R,3S)-3-methylmalate:NAD+ oxidoreductase
   D-erythro-3-Methylmalate + NAD+ => 2-Oxobutanoate + CO2 + NADH  (cytosol)
   Genes: 1035817.4.1470.peg

13. (S)-2-Aceto-2-hydroxybutanoate pyruvate-lyase (carboxylating), EC 2.2.1.6
   2-Oxobutanoate + Hydroxy ethyl Thiamin diphosphate <=> (S)-2-Aceto-2-hydroxybutanoate + Thiamine diphosphate  (cytosol)
   Genes: 1035817.4.1562_6.peg or 1035817.4.1563_7.peg
   MetaNetX MNXR79679

14. (S)-2-Aceto-2-hydroxybutanoate isomerase, EC 1.1.1.86, 5.4.99.3
   (S)-2-Aceto-2-hydroxybutanoate <=> (R)-3-Hydroxy-3-methyl-2-oxopentanoate  (cytosol)
   Genes: (BLNIAS_RS08955 or BLNIAS_RS08960) or (BLNIAS_RS08955 or BLNIAS_RS08960)
   MetaNetX MNXR76597

15. (R)-2,3-Dihydroxy-3-methylpentanoate:NADP+ oxidoreductase, EC 1.1.1.86
   (R)-2,3-Dihydroxy-3-methylpentanoate + NADP+ <=> (R)-3-Hydroxy-3-methyl-2-oxopentanoate + H+ + NADPH  (cytosol)
   Genes: (BLNIAS_RS08955 or BLNIAS_RS08960) or (BLNIAS_RS08960 or BLNIAS_RS08955)
   MetaNetX MNXR83171

16. ketol-acid reductoisomerase (2-Acetolactate), EC 1.1.1.86
   (S)-2-Aceto-2-hydroxybutanoate + H+ + NADPH <=> (R)-2,3-Dihydroxy-3-methylpentanoate + NADP+  (cytosol)
   Genes: 1035817.4.1775.peg or 1035817.4.1777.peg

17. Dihydroxy-acid dehydratase (2,3-dihydroxy-3-methylpentanoate), EC 4.2.1.9
   (R)-2,3-Dihydroxy-3-methylpentanoate => 3-methyl-2-oxopentanoate + H2O  (cytosol)
   Genes: 1035817.4.437.peg
   MetaNetX MNXR79704

18. pyruvatethiamin diphosphate acetaldehydetransferase, EC 2.2.1.6
   H+ + Pyruvate + Thiamine diphosphate => CO2 + Hydroxy ethyl Thiamin diphosphate  (cytosol)
   Genes: (WP_007054813.1 or BLNIAS_RS07860) and (WP_007054814.1 or BLNIAS_RS07855)
   MetaNetX MNXR73600

19. 2-Acetolactate pyruvate-lyase (carboxylating), EC 2.2.1.6
   (S)-2-Acetolactate + Thiamine diphosphate <=> Hydroxy ethyl Thiamin diphosphate + Pyruvate  (cytosol)
   Genes: 1035817.4.1562_6.peg or 1035817.4.1563_7.peg
   MetaNetX MNXR70454

20. 3-isopropylmalate dehydrogenase (EC 1.1.1.85)
   3-Carboxy-2-hydroxy-4-methylpentanoate + NAD+ <=> 3-Carboxy-4-methyl-2-oxopentanoate + H+ + NADH  (cytosol)
   Genes: 1035817.4.1470.peg
   MetaNetX MNXR3132

21. 2-Oxo-4-methyl-3-carboxypentanoate decarboxylation, EC 1.1.1.85
   3-Carboxy-4-methyl-2-oxopentanoate + H+ => 4-methyl-2-oxopentanoate + CO2  (cytosol)
   MetaNetX MNXR3962

22. 3-isopropylmalate dehydratase, EC 4.2.1.33
   3-Carboxy-2-hydroxy-4-methylpentanoate <=> 2-Isopropylmaleate + H2O  (cytosol)
   Genes: 1035817.4.89_15.peg or 1035817.4.90_16.peg
   MetaNetX MNXR3134

23. 2-isopropylmalate hydratase, EC 4.2.1.33
   2-Isopropylmaleate + H2O <=> 3-Carboxy-3-hydroxy-4-methylpentanoate  (cytosol)
   Genes: 1035817.4.89_15.peg or 1035817.4.90_16.peg
   MetaNetX MNXR3133

24. ketol-acid reductoisomerase (2,3-dihydroxy-3-methylbutanoate), EC 1.1.1.86
   (R)-2,3-Dihydroxy-3-methylbutanoate + NADP+ <=> (S)-2-Acetolactate + H+ + NADPH  (cytosol)
   Genes: 1035817.4.1775.peg or 1035817.4.1777.peg
   MetaNetX MNXR69294

25. (S)-2-Acetolactate isomerase, EC 5.4.99.3, 1.1.1.86
   (S)-2-Acetolactate <=> 2-Oxo-3-hydroxyisovalerate  (cytosol)
   Genes: 1035817.4.1775.peg or 1035817.4.1777.peg
   MetaNetX MNXR74397

26. ketol-acid reductoisomerase (2,3-dihydroxy-3-methylbutanoate), EC 1.1.1.86
   (R)-2,3-Dihydroxy-3-methylbutanoate + NADP+ <=> 2-Oxo-3-hydroxyisovalerate + H+ + NADPH  (cytosol)
   Genes: 1035817.4.1775.peg or 1035817.4.1777.peg
   MetaNetX MNXR74267